mycobacterial sulfolipid biosynthesis in an organism or community that the file does not name
Subsystem of 376_genome (pavan-kumar-s/community_modelling), a genome-scale metabolic model of an organism or community that the file does not name. It holds 6 reactions and 1 gene.

reaction | equation | compartment | EC | gene rule | PMID
Dodecanoyl-[acyl-carrier-protein] hydrolase | H2O + Dodecanoyl-ACP => H+ + ACP + ddca | cytosol | 3.1.2.21 | NODE_4_305939_303795 | -
fatty-acyl-ACP hydrolase | H2O + Decanoyl-ACP => H+ + ACP + Decanoate | cytosol | 3.1.2.14 | - | -
fatty-acyl-ACP hydrolase | H2O + Myristoyl-ACP => H+ + ACP + Myristic acid | cytosol | 3.1.2.14 | - | -
fatty-acyl-ACP hydrolase | H2O + Octanoyl-ACP => H+ + ACP + octanoate | cytosol | 3.1.2.14 | - | -
fatty-acyl-ACP hydrolase | H2O + Octadecanoyl-ACP => H+ + ACP + ocdca | cytosol | 3.1.2.14 | - | -
RXN-9548 | H2O + Stearoyl-[acyl-carrier protein] => H+ + ACP + ocdca | cytosol | 3.1.2.14 | - | -